One subsystem of 273121.8 (emmamglass/PATHGENN), a genome-scale metabolic model of Wolinella succinogenes DSM 1740: 10 reactions and 3 genes.
The model file names no subsystems; reactions are grouped by the subsystem or pathway that their identifiers have in BiGG, VMH, KEGG or MetaCyc, so a group may be only a fragment of its pathway.
The model names genes by KEGG entries, such as wsu:WS0092. These are probably homologs, not this organism's own genes.

- L-Valine + 2-Oxoglutarate <=> L-Glutamate + 3-Methyl-2-oxobutanoate in the cytosol. Valine Transaminase (EC 2.6.1.42, 2.6.1.6), encoded by wsu:WS0092.
- 2-Oxoglutarate + L-Isoleucine <=> L-Glutamate + 3MOP in the cytosol. Isoleucine Transaminase (EC 2.6.1.42), encoded by wsu:WS0092.
- 2-Oxoglutarate + L-Leucine <=> L-Glutamate + 4MOP in the cytosol. BRANCHED-CHAINAMINOTRANSFERLEU-RXN (EC 2.6.1.42, 2.6.1.6, 2.6.1.67), encoded by wsu:WS0092.
- 4MOP + TPP + H+ <=> 3-Methyl-1-hydroxybutyl-TPP + CO2 in the cytosol. 3-methyl-2-oxobutanoate dehydrogenase, 4-Methyl-2-oxopentanoate transforming (EC 1.2.4.4), encoded by vbs:EGM51_15505.
- Lipoamide + 3-Methyl-1-hydroxybutyl-TPP <=> S-(3-Methylbutanoyl)-dihydrolipoamide-E + TPP + H+ in the cytosol. rxn07433 (EC 1.2.4.4), encoded by vbs:EGM51_15505.
- Lipoamide + 2-Methyl-1-hydroxybutyl-TPP <=> S-(2-Methylbutanoyl)-dihydrolipoamide-E + TPP + H+ in the cytosol. rxn07435 (EC 1.2.4.4), encoded by vbs:EGM51_15505.
- 3MOP + TPP + H+ <=> CO2 + 2-Methyl-1-hydroxybutyl-TPP in the cytosol. 3-methyl-2-oxobutanoate dehydrogenase, 3-Methyl-2-oxopentanoate transforming (EC 1.2.4.4), encoded by vbs:EGM51_15505.
- 2-Methyl-1-hydroxypropyl-TPP + Lipoamide <=> TPP + S-(2-Methylpropionyl)-dihydrolipoamide in the cytosol. 3-methyl-2-oxobutanoate dehydrogenase, 2-Methyl-1-hydroxypropyl-ThPP transforming (EC 1.2.4.4), encoded by vbs:EGM51_15505.
- TPP + H+ + 3-Methyl-2-oxobutanoate <=> CO2 + 2-Methyl-1-hydroxypropyl-TPP in the cytosol. 3-methyl-2-oxobutanoate dehydrogenase (EC 1.2.4.4), encoded by vbs:EGM51_15505.
- Isovaleryl-CoA + FAD <=> Dimethylacryloyl-CoA + FADH2 in the cytosol. Isovaleryl-Coa Dehydrogenase (EC 1.3.8.4, 1.3.99.10, 1.3.99.3), encoded by wsu:WS1829.

Subsystem: Valine, leucine and isoleucine degradation